Biosynthesis of nucleotide sugars - Arachnia rubra
KEGG pathway arub01250
Organism: Arachnia rubra (Prokaryotes > Bacteria > Actinomycetota > Arachnia)
The steps and any description are KEGG's general ones. This genome's genes are matched to them by orthology.
Class: Pathway map

## UDP-MurNAc biosynthesis, Fru-6P => UDP-MurNAc (module M00995, complete in this genome)
(1) D-Fructose 6-phosphate => D-Glucosamine 6-phosphate. L-Glutamine + D-Fructose 6-phosphate <=> L-Glutamate + D-Glucosamine 6-phosphate (R00768, EC 2.6.1.16). Catalysed by glutamine---fructose-6-phosphate transaminase (isomerizing): glmS (J5A65_04835).
(2) D-Glucosamine 6-phosphate => alpha-D-Glucosamine 1-phosphate. alpha-D-Glucosamine 1-phosphate <=> D-Glucosamine 6-phosphate (R02060, EC 5.4.2.10). Catalysed by phosphoglucosamine mutase: J5A65_04815.
(3) alpha-D-Glucosamine 1-phosphate => N-Acetyl-alpha-D-glucosamine 1-phosphate. Acetyl-CoA + alpha-D-Glucosamine 1-phosphate <=> CoA + N-Acetyl-alpha-D-glucosamine 1-phosphate (R05332, EC 2.3.1.157). Catalysed by bifunctional UDP-N-acetylglucosamine pyrophosphorylase / glucosamine-1-phosphate N-acetyltransferase: glmU (J5A65_12050).
(4) N-Acetyl-alpha-D-glucosamine 1-phosphate => UDP-N-acetyl-alpha-D-glucosamine. UTP + N-Acetyl-alpha-D-glucosamine 1-phosphate <=> Diphosphate + UDP-N-acetyl-alpha-D-glucosamine (R00416, EC 2.7.7.23). Catalysed by bifunctional UDP-N-acetylglucosamine pyrophosphorylase / glucosamine-1-phosphate N-acetyltransferase: glmU.
(5) UDP-N-acetyl-alpha-D-glucosamine => UDP-N-acetyl-3-(1-carboxyvinyl)-D-glucosamine. Phosphoenolpyruvate + UDP-N-acetyl-alpha-D-glucosamine <=> UDP-N-acetyl-3-(1-carboxyvinyl)-D-glucosamine + Orthophosphate (R00660, EC 2.5.1.7). Catalysed by UDP-N-acetylglucosamine 1-carboxyvinyltransferase: J5A65_07550.
(6) UDP-N-acetyl-3-(1-carboxyvinyl)-D-glucosamine => UDP-N-acetylmuramate. UDP-N-acetylmuramate + NAD+ <=> UDP-N-acetyl-3-(1-carboxyvinyl)-D-glucosamine + NADH + H+ (R03191, EC 1.3.1.98). Catalysed by UDP-N-acetylmuramate dehydrogenase: J5A65_04320. Alternatively: UDP-N-acetylmuramate + NADP+ <=> UDP-N-acetyl-3-(1-carboxyvinyl)-D-glucosamine + NADPH + H+ (R03192, EC 1.3.1.98). Catalysed by UDP-N-acetylmuramate dehydrogenase: J5A65_04320.

## UDP-Glc biosynthesis, Glc => UDP-Glc (module M00549, complete in this genome)
(1) alpha-D-Glucose => alpha-D-Glucose 6-phosphate. ATP + alpha-D-Glucose <=> ADP + alpha-D-Glucose 6-phosphate (R01786, EC 2.7.1.2). Catalysed by glucokinase: J5A65_02150. Alternatively: Polyphosphate + alpha-D-Glucose <=> Polyphosphate + alpha-D-Glucose 6-phosphate (R02189, EC 2.7.1.63). Catalysed by polyphosphate glucokinase: J5A65_12685.
(2) alpha-D-Glucose 6-phosphate => D-Glucose 1-phosphate. D-Glucose 1-phosphate <=> alpha-D-Glucose 6-phosphate (R00959, EC 5.4.2.2). Catalysed by phosphoglucomutase: pgm (J5A65_08290).
(3) D-Glucose 1-phosphate => UDP-glucose. UTP + D-Glucose 1-phosphate <=> Diphosphate + UDP-glucose (R00289, EC 2.7.7.9). Catalysed by UTP--glucose-1-phosphate uridylyltransferase: J5A65_12375.

## GDP-Man biosynthesis, Fru-6P => GDP-Man (module M01000, complete in this genome)
(1) D-Fructose 6-phosphate <=> D-Mannose 6-phosphate. D-Mannose 6-phosphate <=> D-Fructose 6-phosphate (R00772, EC 5.3.1.8). Catalysed by mannose-6-phosphate isomerase: manA (J5A65_11235).
(2) D-Mannose 6-phosphate <=> D-Mannose 1-phosphate (R01818, EC 5.4.2.8). Catalysed by phosphomannomutase: J5A65_09580, manB (J5A65_10205).
(3) D-Mannose 1-phosphate => GDP-mannose. GTP + D-Mannose 1-phosphate <=> Diphosphate + GDP-mannose (R00885, EC 2.7.7.13). Catalysed by mannose-1-phosphate guanylyltransferase: J5A65_10235.

## dTDP-L-Rha biosynthesis, Glc-1P => dTDP-L-Rha (module M00793, partly present)
(1) D-Glucose 1-phosphate => dTDP-glucose. dTTP + D-Glucose 1-phosphate <=> Diphosphate + dTDP-glucose (R02328, EC 2.7.7.24). Catalysed by glucose-1-phosphate thymidylyltransferase: rfbA (J5A65_00570), J5A65_03820.
(2) dTDP-glucose => dTDP-4-oxo-6-deoxy-D-glucose. dTDP-glucose <=> dTDP-4-oxo-6-deoxy-D-glucose + H2O (R06513, EC 4.2.1.46). Catalysed by dTDP-glucose 4,6-dehydratase: rfbB (J5A65_00565), J5A65_04935.
(3) dTDP-4-oxo-6-deoxy-D-glucose <=> dTDP-4-dehydro-beta-L-rhamnose (R06514, EC 5.1.3.13). Catalysed by dTDP-4-dehydrorhamnose 3,5-epimerase: J5A65_01560.
(4) dTDP-4-dehydro-beta-L-rhamnose => dTDP-L-rhamnose. Reaction R02777. No gene is listed for this step.

## GDP-DDmanHep biosynthesis, sedoheptulose-7P => GDP-DDmanHep (module M01028, partly present)
(1) Sedoheptulose 7-phosphate <=> D-glycero-alpha-D-manno-Heptose 7-phosphate (R09769, EC 5.3.1.28). Catalysed by D-sedoheptulose 7-phosphate isomerase: J5A65_04990.
(2) D-glycero-alpha-D-manno-Heptose 7-phosphate => D-glycero-alpha-D-manno-Heptose 1,7-bisphosphate. D-glycero-alpha-D-manno-Heptose 7-phosphate + ATP <=> D-glycero-alpha-D-manno-Heptose 1,7-bisphosphate + ADP (R09770, EC 2.7.1.168). Catalysed by D-glycero-alpha-D-manno-heptose-7-phosphate kinase: J5A65_04980.
(3) D-glycero-alpha-D-manno-Heptose 1,7-bisphosphate => D-glycero-alpha-D-manno-Heptose 1-phosphate. D-glycero-alpha-D-manno-Heptose 1,7-bisphosphate + H2O <=> D-glycero-alpha-D-manno-Heptose 1-phosphate + Orthophosphate (R09771, EC 3.1.3.83). Catalysed by D-glycero-D-manno-heptose 1,7-bisphosphate phosphatase: J5A65_05005.
(4) D-glycero-alpha-D-manno-Heptose 1-phosphate => GDP-D-glycero-alpha-D-manno-heptose. Reaction R09772. No gene is listed for this step.

## dTDP-D-angolosamine biosynthesis (module M00803, partly present)
(1) dTDP-4-oxo-6-deoxy-D-glucose => dTDP-3,4-dioxo-2,6-dideoxy-D-glucose. dTDP-4-oxo-6-deoxy-D-glucose <=> dTDP-3,4-dioxo-2,6-dideoxy-D-glucose + H2O (R05518, EC 4.2.1.159). Catalysed by dTDP-4-dehydro-6-deoxy-alpha-D-glucopyranose 2,3-dehydratase: J5A65_00460.
(2) dTDP-3,4-dioxo-2,6-dideoxy-D-glucose => dTDP-3-oxo-2,6-dideoxy-D-glucose. Reaction R08927. No gene is listed for this step.
(3) dTDP-3-oxo-2,6-dideoxy-D-glucose <=> dTDP-2,6-dideoxy-D-kanosamine (R08928). Catalysed by dTDP-3-amino-2,3,6-trideoxy-4-keto-D-glucose/dTDP-3-amino-3,4,6-trideoxy-alpha-D-glucose/dTDP-2,6-dideoxy-D-kanosamine transaminase: J5A65_00470.
(4) dTDP-2,6-dideoxy-D-kanosamine => dTDP-D-angolosamine. Reaction R08929. No gene is listed for this step.

## Further reactions
  Sedoheptulose 7-phosphate <=> D-glycero-beta-D-manno-Heptose 7-phosphate (R05645, EC 5.3.1.28). Catalysed by D-sedoheptulose 7-phosphate isomerase: J5A65_04990.
  D-glycero-beta-D-manno-Heptose 1,7-bisphosphate => D-glycero-beta-D-manno-Heptose 1-phosphate. D-glycero-beta-D-manno-Heptose 1,7-bisphosphate + H2O <=> D-glycero-beta-D-manno-Heptose 1-phosphate + Orthophosphate (R05647, EC 3.1.3.82). Catalysed by D-glycero-D-manno-heptose 1,7-bisphosphate phosphatase: J5A65_05005.
  dTDP-3,4-dioxo-2,6-dideoxy-D-glucose => dTDP-3-amino-2,3,6-trideoxy-4-keto-D-glucose. dTDP-3,4-dioxo-2,6-dideoxy-D-glucose + L-Glutamate <=> dTDP-3-amino-2,3,6-trideoxy-4-keto-D-glucose + 2-Oxoglutarate (R06631, EC 2.6.1.-). Catalysed by dTDP-3-amino-2,3,6-trideoxy-4-keto-D-glucose/dTDP-3-amino-3,4,6-trideoxy-alpha-D-glucose/dTDP-2,6-dideoxy-D-kanosamine transaminase: J5A65_00470.
  D-Glucose 1-phosphate => CDP-glucose. CTP + D-Glucose 1-phosphate <=> Diphosphate + CDP-glucose (R00956, EC 2.7.7.33). Catalysed by glucose-1-phosphate cytidylyltransferase: J5A65_01545.
  UDP-2-acetamido-3-amino-2,3-dideoxy-alpha-D-glucuronate => UDP-2,3-diacetamido-2,3-dideoxy-alpha-D-glucuronate. Acetyl-CoA + UDP-2-acetamido-3-amino-2,3-dideoxy-alpha-D-glucuronate <=> CoA + UDP-2,3-diacetamido-2,3-dideoxy-alpha-D-glucuronate (R10100, EC 2.3.1.201). Catalysed by UDP-2-acetamido-3-amino-2,3-dideoxy-glucuronate N-acetyltransferase: J5A65_12735.
  dTDP-3-oxo-4,6-dideoxy-D-glucose => dTDP-3-amino-3,4,6-trideoxy-D-glucose. dTDP-3-oxo-4,6-dideoxy-D-glucose + L-Glutamate <=> dTDP-3-amino-3,4,6-trideoxy-D-glucose + 2-Oxoglutarate (R06426, EC 2.6.1.106). Catalysed by dTDP-3-amino-2,3,6-trideoxy-4-keto-D-glucose/dTDP-3-amino-3,4,6-trideoxy-alpha-D-glucose/dTDP-2,6-dideoxy-D-kanosamine transaminase: J5A65_00470.
  UDP-glucose => UDP-glucuronate. UDP-glucose + H2O + 2 NAD+ <=> UDP-glucuronate + 2 NADH + 2 H+ (R00286, EC 1.1.1.22). Catalysed by UDPglucose 6-dehydrogenase: J5A65_01735, J5A65_05000, J5A65_12715.
  alpha-D-Galactose => alpha-D-Galactose 1-phosphate. ATP + alpha-D-Galactose <=> ADP + alpha-D-Galactose 1-phosphate (R01092, EC 2.7.1.6). Catalysed by galactokinase: J5A65_03815, galK (J5A65_08450).
  UDP-N-acetyl-alpha-D-glucosamine <=> UDP-N-acetyl-D-mannosamine (R00420, EC 5.1.3.14). Catalysed by UDP-N-acetylglucosamine 2-epimerase (non-hydrolysing): wecB (J5A65_04625).
  UDP-glucose <=> UDP-alpha-D-galactose (R00291, EC 5.1.3.2). Catalysed by UDP-glucose 4-epimerase: galE (J5A65_03725), J5A65_04995.
  D-Glucose 1-phosphate => ADP-glucose. ATP + D-Glucose 1-phosphate <=> Diphosphate + ADP-glucose (R00948, EC 2.7.7.27). Catalysed by glucose-1-phosphate adenylyltransferase: glgC (J5A65_09430).
  alpha-D-Glucose 6-phosphate <=> D-Fructose 6-phosphate (R13199, EC 5.3.1.9). Catalysed by glucose-6-phosphate isomerase: pgi (J5A65_03345).
  D-Fructose => D-Fructose 6-phosphate. ATP + D-Fructose <=> ADP + D-Fructose 6-phosphate (R00760, EC 2.7.1.4). Catalysed by fructokinase: J5A65_06740.

## Modules complete in this genome
  UDP-Glc biosynthesis, Glc => UDP-Glc (M00549)
  UDP-GlcNAc biosynthesis, prokaryotes, Fru-6P => UDP-GlcNAc (M00909)
  UDP-MurNAc biosynthesis, Fru-6P => UDP-MurNAc (M00995)
  GDP-Man biosynthesis, Fru-6P => GDP-Man (M01000)
